One subsystem of BV (cumbof/muODE), a genome-scale metabolic model of an organism or community that the file does not name: 23 reactions and 5 genes.

reaction | equation | compartment | EC | gene rule | PMID
ATP:acetate phosphotransferase | ATP + Acetate <=> ADP + Acetylphosphate | cytosol | 2.7.2.1 | CP000139_1_2796 or CP000139_1_538 | -
acetyl-CoA:phosphate acetyltransferase | Phosphate + Acetyl-CoA <=> CoA + Acetylphosphate | cytosol | 2.3.1.8 | CP000139_1_537 | -
Ethanol:NAD+ oxidoreductase | NAD + Ethanol <=> H+ + NADH + Acetaldehyde | cytosol | 1.1.1.1 | CP000139_1_1272 | -
acetaldehyde:NAD+ oxidoreductase (CoA-acetylating) | NAD + CoA + Acetaldehyde <=> H+ + NADH + Acetyl-CoA | cytosol | 1.2.1.10 | - | -
Glycerol:NAD+ oxidoreductase | NAD + Glycerol <=> H+ + NADH + D-Glyceraldehyde | cytosol | 1.1.1.21 | CP000139_1_1272 or CP000139_1_866 | -
butanal:NAD+ oxidoreductase (CoA-acylating) | NAD + CoA + Butanal <=> H+ + NADH + Butyryl-CoA | cytosol | 1.2.1.10 | - | -
ATP:propanoate phosphotransferase | ATP + Propionate <=> ADP + Propionyl phosphate | cytosol | 2.7.2.15, 2.7.2.1 | CP000139_1_2796 or CP000139_1_538 | -
Retinol:NAD+ oxidoreductase | NAD + Retinol <=> H+ + NADH + Retinal | cytosol | 1.1.1.1 | CP000139_1_1272 | -
(R)-Mevalonate:NAD+ oxidoreductase | NADH + Mevaldate => NAD + Mevalonic acid | cytosol | 1.1.1.1 | CP000139_1_1272 | -
Propane-1,3-diol:NAD+ 1-oxidoreductase | H+ + NADH + Propanal <=> NAD + Optal | cytosol | 1.1.1.202 | CP000139_1_1272 | -
Phenylethylalcohol:NAD+ oxidoreductase | NAD + 2-phenylethanol <=> H+ + NADH + alpha-Tolualdehyde | cytosol | 1.1.1.1 | CP000139_1_1272 | -
4-Hydroxyphenylethanol:NAD+ oxidoreductase | NAD + Tyrosol <=> H+ + NADH + 4-Hydroxyphenylacetaldehyde | cytosol | 1.1.1.1 | CP000139_1_1272 | -
rxn03282 | NAD + 5beta-Cholestane-3alpha,7alpha,26-triol <=> H+ + NADH + 3alpha,7alpha-Dihydroxy-5beta-cholestan-26-al | cytosol | 1.1.1.1 | CP000139_1_1272 | -
3,4-Dihydroxyphenylethyleneglycol:NAD+ oxidoreductase | NAD + 3,4-Dihydroxyphenylethyleneglycol <=> H+ + NADH + 3,4-Dihydroxymandelaldehyde | cytosol | 1.1.1.1 | CP000139_1_1272 | -
3-Methylbutanol:NAD(P) oxidoreductase | NAD + Isoamyl alcohol <=> H+ + NADH + 3-Methylbutanal | cytosol | 1.1.1.1 | CP000139_1_1272 | -
1-hydroxymethylnaphthalene:NAD+ oxidoreductase | NAD + 1-Naphthalenemethanol <=> H+ + NADH + 1-Naphthaldehyde | cytosol | 1.1.1.1 | CP000139_1_1272 | -
(2-naphthyl)methanol:NAD+ oxidoreductase | NAD + (2-Naphthyl)methanol <=> H+ + NADH + 2-Naphthaldehyde | cytosol | 1.1.1.1 | CP000139_1_1272 | -
Trichloroethanol:NAD+ oxidoreductase | H+ + NADH + Chloral hydrate => H2O + NAD + Trichloroethanol | cytosol | 1.1.1.1 | CP000139_1_1272 | -
alcophosphamide:NAD+ oxidoreductase | H+ + NADH + Aldophosphamide <=> NAD + Alcophosphamide | cytosol | 1.1.1.1 | CP000139_1_1272 | -
2-phenyl-1,3-propanediol monocarbamate:NAD+ oxidoreductase | NAD + 2-Phenyl-1,3-propanediol monocarbamate <=> H+ + NADH + 3-Carbamoyl-2-phenylpropionaldehyde | cytosol | 1.1.1.1 | CP000139_1_1272 | -
4-hydroxy-5-phenyltetrahydro-1,3-oxazin-2-one:NAD+ oxidoreductase | NAD + 4-Hydroxy-5-phenyltetrahydro-1,3-oxazin-2-one <=> H+ + NADH + 5-Phenyl-1,3-oxazinane-2,4-dione | cytosol | 1.1.1.1 | CP000139_1_1272 | -
trans-3-Chloro-2-propene-1-ol:NAD+ oxidoreductase | NAD + trans-3-Chloro-2-propene-1-ol <=> H+ + NADH + 3-Chloroallyl aldehyde | cytosol | 1.1.1.1 | CP000139_1_1272 | -
cis-3-Chloro-2-propene-1-ol:NAD+ oxidoreductase | NAD + cis-3-Chloro-2-propene-1-ol <=> H+ + NADH + cis-3-Chloroallyl aldehyde | cytosol | 1.1.1.1 | CP000139_1_1272 | -

Genes: CP000139_1_537, CP000139_1_2796, CP000139_1_538, CP000139_1_1272, CP000139_1_866

Subsystem: acetylene degradation